One subsystem of EMBL GEMs Prevotella oralis ATCC 33269, a genome-scale metabolic model of Prevotella oralis ATCC 33269: 4 reactions and 2 genes.
The model file names no subsystems; reactions are grouped by the subsystem or pathway that their identifiers have in BiGG, VMH, KEGG or MetaCyc, so a group may be only a fragment of its pathway.

- Alpha-D-Galactose 1-phosphate + H+ + UTP ⇌ Diphosphate + UDPgalactose in the cytosol. Galactose 1 phosphate uridylyltransferase (EC 2.7.7.64), no gene assigned.
- H2O + Raffinose → D-Galactose + Sucrose in the cytosol. Raffinose galactohydrolase (EC 3.2.1.22), encoded by HMPREF0663_RS03810.
- H2O + Tryptophanyl-beta-D-glucuronide → D-Glucuronate + H+ + L-Tryptophan in the cytosol. Beta-glucuronidase (tryptophanyl), encoded by HMPREF0663_RS10430.
- L-Tryptophan + UDP-D-glucuronate ⇌ UDP + Tryptophanyl-beta-D-glucuronide in the cytosol. Glucuronosyltransferase (tryptophanyl), no gene assigned.

Subsystem: Galactose metabolism